Metabolic pathways - Enterobacter quasiroggenkampii (part 10 of 10)
KEGG pathway equ01100
Organism: Enterobacter quasiroggenkampii (Prokaryotes > Bacteria > Enterobacteria > Enterobacter)
The steps and any description are KEGG's general ones. This genome's genes are matched to them by orthology.

Further reactions
- Deoxyuridine <=> dUMP. ATP + Deoxyuridine <=> ADP + dUMP (R02099, EC 2.7.1.21). Catalysed by thymidine kinase: tdk.
- Deoxyuridine <=> dUMP. dUMP + H2O <=> Deoxyuridine + Orthophosphate (R02102, EC 3.1.3.5, 3.1.3.89, 3.1.3.-). Catalysed by 5'-nucleotidase: nagD; 5'/3'-nucleotidase: surE; 5'-deoxynucleotidase: yfbR; pyrimidine 5'-nucleotidase: yjjG; 5'-nucleotidase / UDP-sugar diphosphatase: ushA.
- Deoxyuridine <=> Uracil. Deoxyuridine + Orthophosphate <=> Uracil + 2-Deoxy-D-ribose 1-phosphate (R02484, EC 2.4.2.3, 2.4.2.4, 2.4.2.1). Catalysed by uridine phosphorylase: udp; thymidine phosphorylase: deoA; purine-nucleoside phosphorylase: xapA; purine-nucleoside phosphorylase: deoD.
- (R)-Lactaldehyde <=> Methylglyoxal. (R)-Lactaldehyde + NAD+ <=> Methylglyoxal + NADH + H+ (R02527, EC 1.1.1.79). Catalysed by glyoxylate/hydroxypyruvate reductase: ghrA.
- (R)-S-Lactoylglutathione <=> Methylglyoxal. (R)-S-Lactoylglutathione <=> Glutathione + Methylglyoxal (R02530, EC 4.4.1.5). Catalysed by lactoylglutathione lyase: OM418_02670, gloA (OM418_09325), OM418_11930.
- Mannitol <=> D-Mannitol 1-phosphate. Protein N(pi)-phospho-L-histidine + Mannitol <=> Protein histidine + D-Mannitol 1-phosphate (R02704, EC 2.7.1.197). Catalysed by mannitol PTS system EIICBA or EIICB component: OM418_00650.
- beta-D-Fructose 6-phosphate <=> alpha-D-Glucose 6-phosphate. alpha-D-Glucose 6-phosphate <=> beta-D-Fructose 6-phosphate (R02740, EC 5.3.1.9). Catalysed by glucose-6-phosphate isomerase: pgi.
- 2-Deoxy-D-ribose 1-phosphate <=> 2-Deoxy-D-ribose 5-phosphate (R02749, EC 5.4.2.7). Catalysed by phosphopentomutase: deoB.
- 2-Deoxy-D-ribose 5-phosphate <=> D-Glyceraldehyde 3-phosphate. 2-Deoxy-D-ribose 5-phosphate <=> D-Glyceraldehyde 3-phosphate + Acetaldehyde (R01066, EC 4.1.2.4). Catalysed by deoxyribose-phosphate aldolase: deoC (OM418_03085).
- 2-Deoxy-D-ribose 5-phosphate <=> Deoxyribose. 2-Deoxy-D-ribose 5-phosphate + ADP <=> Deoxyribose + ATP (R02750, EC 2.7.1.15). Catalysed by ribokinase: rbsK.
- 3-Oxoacyl-[acyl-carrier protein] <=> (3R)-3-Hydroxyacyl-[acyl-carrier protein]. (3R)-3-Hydroxyacyl-[acyl-carrier protein] + NADP+ <=> 3-Oxoacyl-[acyl-carrier protein] + NADPH + H+ (R02767, EC 1.1.1.100). Catalysed by 3-oxoacyl-[acyl-carrier protein] reductase: OM418_05670, fabG.
- (3R)-3-Hydroxyacyl-[acyl-carrier protein] <=> trans-2,3-Dehydroacyl-[acyl-carrier protein]. (3R)-3-Hydroxyacyl-[acyl-carrier protein] <=> trans-2,3-Dehydroacyl-[acyl-carrier protein] + H2O (R10208, EC 4.2.1.59). Catalysed by 3-hydroxyacyl-[acyl-carrier protein] dehydratase / trans-2-decenoyl-[acyl-carrier protein] isomerase: fabA; 3-hydroxyacyl-[acyl-carrier-protein] dehydratase: fabZ.
- UDP-N-acetylmuramoyl-L-alanine <=> UDP-N-acetylmuramoyl-L-alanyl-D-glutamate. ATP + UDP-N-acetylmuramoyl-L-alanine + D-Glutamate <=> ADP + Orthophosphate + UDP-N-acetylmuramoyl-L-alanyl-D-glutamate (R02783, EC 6.3.2.9). Catalysed by UDP-N-acetylmuramoylalanine--D-glutamate ligase: murD (OM418_03570).
- UDP-N-acetylmuramoyl-L-alanyl-gamma-D-glutamyl-L-lysine <=> UDPMurNAc(oyl-L-Ala-D-gamma-Glu-L-Lys-D-Ala-D-Ala). ATP + UDP-N-acetylmuramoyl-L-alanyl-gamma-D-glutamyl-L-lysine + D-Alanyl-D-alanine <=> ADP + Orthophosphate + UDPMurNAc(oyl-L-Ala-D-gamma-Glu-L-Lys-D-Ala-D-Ala) (R04573, EC 6.3.2.10). Catalysed by UDP-N-acetylmuramoyl-tripeptide--D-alanyl-D-alanine ligase: murF.
- UDPMurNAc(oyl-L-Ala-D-gamma-Glu-L-Lys-D-Ala-D-Ala) <=> MurAc(oyl-L-Ala-D-gamma-Glu-L-Lys-D-Ala-D-Ala)-diphospho-undecaprenol. UDPMurNAc(oyl-L-Ala-D-gamma-Glu-L-Lys-D-Ala-D-Ala) + di-trans,poly-cis-Undecaprenyl phosphate <=> UMP + MurAc(oyl-L-Ala-D-gamma-Glu-L-Lys-D-Ala-D-Ala)-diphospho-undecaprenol (R05629, EC 2.7.8.13). Catalysed by phospho-N-acetylmuramoyl-pentapeptide-transferase: mraY.
- MurAc(oyl-L-Ala-D-gamma-Glu-L-Lys-D-Ala-D-Ala)-diphospho-undecaprenol <=> Undecaprenyl-diphospho-N-acetylmuramoyl-(N-acetylglucosamine)-L-alanyl-gamma-D-glutamyl-L-lysyl-D-alanyl-D-alanine. MurAc(oyl-L-Ala-D-gamma-Glu-L-Lys-D-Ala-D-Ala)-diphospho-undecaprenol + UDP-N-acetyl-alpha-D-glucosamine <=> Undecaprenyl-diphospho-N-acetylmuramoyl-(N-acetylglucosamine)-L-alanyl-gamma-D-glutamyl-L-lysyl-D-alanyl-D-alanine + UDP (R05662, EC 2.4.1.227). Catalysed by UDP-N-acetylglucosamine--N-acetylmuramyl-(pentapeptide) pyrophosphoryl-undecaprenol N-acetylglucosamine transferase: murG.
- XTP <=> Xanthosine 5'-phosphate. XTP + H2O <=> Xanthosine 5'-phosphate + Diphosphate (R02720, EC 3.6.1.66). Catalysed by XTP/dITP diphosphohydrolase: OM418_18445.
- Pantetheine <=> Pantetheine 4'-phosphate. ATP + Pantetheine <=> ADP + Pantetheine 4'-phosphate (R02971, EC 2.7.1.33). Catalysed by type I pantothenate kinase: coaA.
- UDP-N-acetylmuramoyl-L-alanine <=> UDP-N-acetylmuramate. ATP + UDP-N-acetylmuramate + L-Alanine <=> ADP + Orthophosphate + UDP-N-acetylmuramoyl-L-alanine (R03193, EC 6.3.2.8). Catalysed by UDP-N-acetylmuramate--alanine ligase: murC (OM418_03585).
- O-Acetyl-L-homoserine <=> L-Cystathionine. O-Acetyl-L-homoserine + L-Cysteine <=> L-Cystathionine + Acetate (R03217, EC 2.5.1.48). Catalysed by cystathionine gamma-synthase: metB.
- 4-Trimethylammoniobutanal <=> 4-Trimethylammoniobutanoate. 4-Trimethylammoniobutanal + NAD+ + H2O <=> 4-Trimethylammoniobutanoate + NADH + H+ (R03283, EC 1.2.1.3). Catalysed by aldehyde dehydrogenase (NAD+): OM418_02710.
- 3-Hydroxyphenylacetate <=> 3,4-Dihydroxyphenylacetate. 3-Hydroxyphenylacetate + Oxygen + NADH + H+ <=> 3,4-Dihydroxyphenylacetate + NAD+ + H2O (R03299, EC 1.14.14.9). Catalysed by 4-hydroxyphenylacetate 3-monooxygenase: hpaB; flavin reductase (NADH): OM418_02835.
- 2-Carboxy-2,5-dihydro-5-oxofuran-2-acetate <=> 2-Oxo-2,3-dihydrofuran-5-acetate. 2-Carboxy-2,5-dihydro-5-oxofuran-2-acetate <=> 2-Oxo-2,3-dihydrofuran-5-acetate + CO2 (R03470, EC 4.1.1.44). Catalysed by 4-carboxymuconolactone decarboxylase: OM418_05435, OM418_11140.
- 2',3'-Cyclic AMP <=> 3'-AMP. 2',3'-Cyclic AMP + H2O <=> 3'-AMP (R03537, EC 3.1.4.16). Catalysed by 2',3'-cyclic-nucleotide 2'-phosphodiesterase / 3'-nucleotidase: OM418_02215.
- 3'-AMP <=> Adenosine. 3'-AMP + H2O <=> Adenosine + Orthophosphate (R01562, EC 3.1.3.6). Catalysed by 2',3'-cyclic-nucleotide 2'-phosphodiesterase / 3'-nucleotidase: OM418_02215; 5'/3'-nucleotidase: surE.
- 2',3'-Cyclic UMP <=> 3'-UMP. 2',3'-Cyclic UMP + H2O <=> 3'-UMP (R03538, EC 3.1.4.16). Catalysed by 2',3'-cyclic-nucleotide 2'-phosphodiesterase / 3'-nucleotidase: OM418_02215.
- 3'-UMP <=> Uridine. 3'-UMP + H2O <=> Uridine + Orthophosphate (R01877, EC 3.1.3.6). Catalysed by 2',3'-cyclic-nucleotide 2'-phosphodiesterase / 3'-nucleotidase: OM418_02215; 5'/3'-nucleotidase: surE.
- Carbamate <=> Carbamoyl phosphate. ATP + Carbamate <=> ADP + Carbamoyl phosphate (R01395, EC 2.7.2.2, 6.3.5.5). Catalysed by carbamate kinase: arcC, OM418_17000; carbamoyl-phosphate synthase large subunit: carB; carbamoyl-phosphate synthase small subunit: carA.
- L-Selenocysteine <=> L-Alanine + Hydrogen selenide. L-Selenocysteine + Reduced acceptor <=> Hydrogen selenide + L-Alanine + Acceptor (R03599, EC 4.4.1.16). Catalysed by cysteine desulfurase / selenocysteine lyase: sufS (OM418_09155).
- Hydrogen selenide <=> Selenophosphoric acid. ATP + Hydrogen selenide + H2O <=> AMP + Selenophosphoric acid + Orthophosphate (R03595, EC 2.7.9.3). Catalysed by selenide, water dikinase: selD (OM418_08630).
- Selenophosphoric acid <=> L-Selenocysteinyl-tRNA(Sec). L-Seryl-tRNA(Sec) + Selenophosphoric acid <=> L-Selenocysteinyl-tRNA(Sec) + Orthophosphate (R08219, EC 2.9.1.1). Catalysed by L-seryl-tRNA(Ser) seleniumtransferase: selA (OM418_00670), OM418_02385.
- Linoleate <=> Phosphatidylcholine. Phosphatidylcholine + H2O <=> 1-Acyl-sn-glycero-3-phosphocholine + Linoleate (R07064, EC 3.1.1.4). Catalysed by phospholipase A1/A2: pldA.
- Glutaminyl-tRNA <=> L-Glutamine. ATP + L-Glutamine + tRNA(Gln) <=> AMP + Diphosphate + Glutaminyl-tRNA (R03652, EC 6.1.1.18). Catalysed by glutaminyl-tRNA synthetase: glnS (OM418_06010).
- Aminoacetone <=> Methylglyoxal. Aminoacetone + H2O + Oxygen <=> Methylglyoxal + Ammonia + Hydrogen peroxide (R02529, EC 1.4.3.21). Catalysed by primary-amine oxidase: tynA.
- Phylloquinone <=> Phylloquinol. Phylloquinone + NADH + H+ <=> Phylloquinol + NAD+ (R03816, EC 1.6.5.2). Catalysed by NAD(P)H dehydrogenase (quinone): OM418_10330; NAD(P)H dehydrogenase (quinone): wrbA, OM418_17835; NAD(P)H dehydrogenase (quinone): OM418_02205.
- 2',3'-Cyclic CMP <=> 3'-CMP. 2',3'-Cyclic CMP + H2O <=> 3'-CMP (R03929, EC 3.1.4.16). Catalysed by 2',3'-cyclic-nucleotide 2'-phosphodiesterase / 3'-nucleotidase: OM418_02215.
- 3'-CMP <=> Cytidine. 3'-CMP + H2O <=> Cytidine + Orthophosphate (R02370, EC 3.1.3.6). Catalysed by 2',3'-cyclic-nucleotide 2'-phosphodiesterase / 3'-nucleotidase: OM418_02215; 5'/3'-nucleotidase: surE.
- 3-Hydroxyisovaleryl-CoA <=> 3-Methylcrotonyl-CoA. 3-Hydroxyisovaleryl-CoA <=> 3-Methylcrotonyl-CoA + H2O (R04137, EC 4.2.1.17). Catalysed by enoyl-CoA hydratase: OM418_10190; 3-hydroxyacyl-CoA dehydrogenase / enoyl-CoA hydratase / 3-hydroxybutyryl-CoA epimerase: fadJ; 3-hydroxyacyl-CoA dehydrogenase / enoyl-CoA hydratase / 3-hydroxybutyryl-CoA epimerase / enoyl-CoA isomerase: fadB.
- Globoside <=> alpha-D-Galactosyl-(1->4)-beta-D-galactosyl-(1->4)-beta-D-glucosyl-(1<->1)-ceramide. alpha-D-Galactosyl-(1->4)-beta-D-galactosyl-(1->4)-beta-D-glucosyl-(1<->1)-ceramide + N-Acetyl-D-galactosamine <=> Globoside + H2O (R04184, EC 3.2.1.52). Catalysed by hexosaminidase: OM418_02435.
- alpha-D-Galactosyl-(1->4)-beta-D-galactosyl-(1->4)-beta-D-glucosyl-(1<->1)-ceramide <=> Lactosylceramide. alpha-D-Galactosyl-(1->4)-beta-D-galactosyl-(1->4)-beta-D-glucosyl-(1<->1)-ceramide + H2O <=> D-Galactose + Lactosylceramide (R03618, EC 3.2.1.22). Catalysed by alpha-galactosidase: OM418_21880.
- (2S,3S)-3-Hydroxy-2-methylbutanoyl-CoA <=> 2-Methylacetoacetyl-CoA. (2S,3S)-3-Hydroxy-2-methylbutanoyl-CoA + NAD+ <=> 2-Methylacetoacetyl-CoA + NADH + H+ (R04203, EC 1.1.1.35). Catalysed by 3-hydroxyacyl-CoA dehydrogenase / enoyl-CoA hydratase / 3-hydroxybutyryl-CoA epimerase: fadJ; 3-hydroxyacyl-CoA dehydrogenase / enoyl-CoA hydratase / 3-hydroxybutyryl-CoA epimerase / enoyl-CoA isomerase: fadB.
- (2S,3S)-3-Hydroxy-2-methylbutanoyl-CoA <=> 2-Methylbut-2-enoyl-CoA. (2S,3S)-3-Hydroxy-2-methylbutanoyl-CoA <=> 2-Methylbut-2-enoyl-CoA + H2O (R04204, EC 4.2.1.17). Catalysed by enoyl-CoA hydratase: OM418_10190; 3-hydroxyacyl-CoA dehydrogenase / enoyl-CoA hydratase / 3-hydroxybutyryl-CoA epimerase: fadJ; 3-hydroxyacyl-CoA dehydrogenase / enoyl-CoA hydratase / 3-hydroxybutyryl-CoA epimerase / enoyl-CoA isomerase: fadB.
- N-Acetyl-D-galactosaminyl-(N-acetylneuraminyl)-D-galactosyl-D-glucosylceramide <=> GM3. N-Acetyl-D-galactosaminyl-(N-acetylneuraminyl)-D-galactosyl-D-glucosylceramide + H2O <=> GM3 + N-Acetyl-D-galactosamine (R04586, EC 3.2.1.52). Catalysed by hexosaminidase: OM418_02435.
- 5-Hydroxyindoleacetaldehyde <=> 5-Hydroxyindoleacetate. 5-Hydroxyindoleacetaldehyde + NAD+ + H2O <=> 5-Hydroxyindoleacetate + H+ + NADH (R04903, EC 1.2.1.3). Catalysed by aldehyde dehydrogenase (NAD+): OM418_02710.
- Se-Methyl-L-selenocysteine <=> Methaneselenol. Se-Methyl-L-selenocysteine + H2O <=> Pyruvate + Ammonia + Methaneselenol (R09366, EC 4.4.1.1). Catalysed by cystathionine gamma-lyase: OM418_09180.
- L-Selenocysteine <=> L-Selenocystathionine. O-Phosphorylhomoserine + L-Selenocysteine <=> L-Selenocystathionine + Orthophosphate (R04944, EC 2.5.1.48). Catalysed by cystathionine gamma-synthase: metB.
- L-Selenocystathionine <=> Selenohomocysteine. L-Selenocystathionine + H2O <=> Selenohomocysteine + Ammonia + Pyruvate (R04941, EC 4.4.1.13). Catalysed by cysteine-S-conjugate beta-lyase: metC; cysteine-S-conjugate beta-lyase: OM418_09485, OM418_19480.
- Selenohomocysteine <=> L-Selenomethionine. Selenohomocysteine + 5-Methyltetrahydropteroyltri-L-glutamate <=> L-Selenomethionine + Tetrahydropteroyltri-L-glutamate (R09365, EC 2.1.1.13, 2.1.1.14). Catalysed by 5-methyltetrahydrofolate--homocysteine methyltransferase: metH; 5-methyltetrahydropteroyltriglutamate--homocysteine methyltransferase: OM418_10480, metE.
- L-Selenomethionine <=> Methaneselenol. L-Selenomethionine + H2O <=> Methaneselenol + Ammonia + 2-Oxobutanoate (R04770, EC 4.4.1.1). Catalysed by cystathionine gamma-lyase: OM418_09180.
- L-Selenomethionine <=> Selenomethionyl-tRNA(Met). ATP + L-Selenomethionine + tRNA(Met) <=> AMP + Diphosphate + Selenomethionyl-tRNA(Met) (R04773, EC 6.1.1.10). Catalysed by methionyl-tRNA synthetase: metG (OM418_14615).
- L-Selenocysteine <=> L-Selenocystathionine. O-Succinyl-L-homoserine + L-Selenocysteine <=> L-Selenocystathionine + Succinate (R04946, EC 2.5.1.48). Catalysed by cystathionine gamma-synthase: metB.
- GA2 <=> Lactosylceramide. GA2 + H2O <=> Lactosylceramide + N-Acetyl-D-galactosamine (R03492, EC 3.2.1.52). Catalysed by hexosaminidase: OM418_02435.
- 2',3'-Cyclic GMP <=> Guanosine 3'-phosphate. 2',3'-Cyclic GMP + H2O <=> Guanosine 3'-phosphate (R05135, EC 3.1.4.16). Catalysed by 2',3'-cyclic-nucleotide 2'-phosphodiesterase / 3'-nucleotidase: OM418_02215.
- Guanosine 3'-phosphate <=> Guanosine. Guanosine 3'-phosphate + H2O <=> Guanosine + Orthophosphate (R02148, EC 3.1.3.6). Catalysed by 2',3'-cyclic-nucleotide 2'-phosphodiesterase / 3'-nucleotidase: OM418_02215; 5'/3'-nucleotidase: surE.
- trans-3-Chloroacrylic acid <=> trans-3-Chloroallyl aldehyde. trans-3-Chloroallyl aldehyde + H2O <=> trans-3-Chloroacrylic acid + 2 H+ (R05237, EC 1.2.1.3). Catalysed by aldehyde dehydrogenase (NAD+): OM418_02710.
- trans-3-Chloroallyl aldehyde <=> trans-3-Chloro-2-propene-1-ol. trans-3-Chloro-2-propene-1-ol + NAD+ <=> trans-3-Chloroallyl aldehyde + NADH + H+ (R05233, EC 1.1.1.1). Catalysed by S-(hydroxymethyl)glutathione dehydrogenase / alcohol dehydrogenase: OM418_10630; acetaldehyde dehydrogenase / alcohol dehydrogenase: adhE; alcohol dehydrogenase, propanol-preferring: adhP; alcohol dehydrogenase: fucO.
- cis-3-Chloroacrylic acid <=> cis-3-Chloroallyl aldehyde. cis-3-Chloroallyl aldehyde + H2O <=> cis-3-Chloroacrylic acid + 2 H+ (R05238, EC 1.2.1.3). Catalysed by aldehyde dehydrogenase (NAD+): OM418_02710.
- cis-3-Chloroallyl aldehyde <=> cis-3-Chloro-2-propene-1-ol. cis-3-Chloro-2-propene-1-ol + NAD+ <=> cis-3-Chloroallyl aldehyde + NADH + H+ (R05234, EC 1.1.1.1). Catalysed by S-(hydroxymethyl)glutathione dehydrogenase / alcohol dehydrogenase: OM418_10630; acetaldehyde dehydrogenase / alcohol dehydrogenase: adhE; alcohol dehydrogenase, propanol-preferring: adhP; alcohol dehydrogenase: fucO.
- Chloroacetic acid <=> Chloroacetaldehyde. Chloroacetaldehyde + NAD+ + H2O <=> Chloroacetic acid + NADH + H+ (R05286, EC 1.2.1.3). Catalysed by aldehyde dehydrogenase (NAD+): OM418_02710.
- cis-2-Chloro-4-carboxymethylenebut-2-en-1,4-olide <=> 2-Chloromaleylacetate. cis-2-Chloro-4-carboxymethylenebut-2-en-1,4-olide + H2O <=> 2-Chloromaleylacetate (R05511, EC 3.1.1.45). Catalysed by carboxymethylenebutenolidase: OM418_21260.
- D-Galactarate <=> 5-Dehydro-4-deoxy-D-glucarate. D-Galactarate <=> 5-Dehydro-4-deoxy-D-glucarate + H2O (R05608, EC 4.2.1.42). Catalysed by galactarate dehydratase: garD (OM418_19425).
- Reduced riboflavin <=> Riboflavin. Reduced riboflavin + NADP+ <=> Riboflavin + NADPH + H+ (R05707, EC 1.5.1.41). Catalysed by NAD(P)H-flavin reductase: fre.
- D-Sorbitol <=> Sorbitol 6-phosphate. Protein N(pi)-phospho-L-histidine + D-Sorbitol <=> Protein histidine + Sorbitol 6-phosphate (R05820, EC 2.7.1.198). Catalysed by glucitol/sorbitol PTS system EIIA component: srlB (OM418_17235); glucitol/sorbitol PTS system EIIB component: OM418_17230; glucitol/sorbitol PTS system EIIC component: srlA (OM418_17225).
- Sorbitol 6-phosphate <=> D-Fructose 6-phosphate. Sorbitol 6-phosphate + NAD+ <=> D-Fructose 6-phosphate + NADH + H+ (R07133, EC 1.1.1.140). Catalysed by sorbitol-6-phosphate 2-dehydrogenase: srlD (OM418_17240).
- L-Allothreonine <=> Glycine. L-Allothreonine <=> Glycine + Acetaldehyde (R06171, EC 4.1.2.48). Catalysed by threonine aldolase: ltaE.
- 1-(1-Alkenyl)-sn-glycero-3-phosphoethanolamine <=> O-1-Alk-1-enyl-2-acyl-sn-glycero-3-phosphoethanolamine. O-1-Alk-1-enyl-2-acyl-sn-glycero-3-phosphoethanolamine + H2O <=> 1-(1-Alkenyl)-sn-glycero-3-phosphoethanolamine + Carboxylate (R07379, EC 3.1.1.4). Catalysed by phospholipase A1/A2: pldA.
- (R)-Lipoate <=> Lipoyl-AMP. ATP + (R)-Lipoate <=> Diphosphate + Lipoyl-AMP (R07770, EC 6.3.1.20). Catalysed by lipoate---protein ligase: lplA.
- 4-Fluoromuconolactone <=> 2-Maleylacetate. 4-Fluoromuconolactone + H2O <=> 2-Maleylacetate + Hydrofluoric acid (R08121, EC 3.1.1.45). Catalysed by carboxymethylenebutenolidase: OM418_21260.
- N-Acetyl-D-galactosamine <=> N-Acetyl-D-galactosamine 6-phosphate. N-Acetyl-D-galactosamine + Protein N(pi)-phospho-L-histidine <=> N-Acetyl-D-galactosamine 6-phosphate + Protein histidine (R08366, EC 2.7.1.-). Catalysed by N-acetylgalactosamine PTS system EIIA component: agaF (OM418_19455); N-acetylgalactosamine PTS system EIIB component: agaV (OM418_19440); N-acetylgalactosamine PTS system EIIC component: agaW (OM418_19445); N-acetylgalactosamine PTS system EIID component: agaE (OM418_19450).
- N-Acetyl-D-galactosamine 6-phosphate <=> D-Galactosamine 6-phosphate. N-Acetyl-D-galactosamine 6-phosphate + H2O <=> D-Galactosamine 6-phosphate + Acetate (R05168, EC 3.5.1.-). Catalysed by N-acetylgalactosamine-6-phosphate deacetylase: nagA (OM418_19460).
- D-Galactosamine <=> D-Galactosamine 6-phosphate. D-Galactosamine + Protein N(pi)-phospho-L-histidine <=> D-Galactosamine 6-phosphate + Protein histidine (R08367, EC 2.7.1.-). Catalysed by N-acetylgalactosamine PTS system EIIA component: agaF.
- FADH2 <=> FAD. FADH2 + NAD+ <=> FAD + NADH + H+ (R09748, EC 1.5.1.36). Catalysed by flavin reductase (NADH): OM418_02835.
- Reduced riboflavin <=> Riboflavin. Reduced riboflavin + NAD+ <=> Riboflavin + NADH + H+ (R09750, EC 1.5.1.36, 1.5.1.41). Catalysed by flavin reductase (NADH): OM418_02835; NAD(P)H-flavin reductase: fre.
- 1D-chiro-Inositol <=> 1-Keto-D-chiro-inositol. 1D-chiro-Inositol + NAD+ <=> 1-Keto-D-chiro-inositol + NADH + H+ (R09951, EC 1.1.1.369). Catalysed by myo-inositol 2-dehydrogenase / D-chiro-inositol 1-dehydrogenase: iolG.
- Linamarin <=> Acetone cyanohydrin. Linamarin + H2O <=> Acetone cyanohydrin + beta-D-Glucose (R10040, EC 3.2.1.21). Catalysed by beta-glucosidase: bglX.
- Biotin sulfoxide <=> Biotin. Biotin sulfoxide + NADPH + H+ <=> Biotin + NADP+ + H2O (R10127, EC 1.-.-.-). Catalysed by biotin/methionine sulfoxide reductase: OM418_00900.
- Propane-1,2-diol <=> Hydroxyacetone. Propane-1,2-diol + NAD+ <=> Hydroxyacetone + NADH + H+ (R10717, EC 1.1.1.6). Catalysed by glycerol dehydrogenase: OM418_21670.
- L-Allothreonine <=> L-2-Amino-3-oxobutanoic acid. L-Allothreonine + NADP+ <=> L-2-Amino-3-oxobutanoic acid + NADPH + H+ (R10851, EC 1.1.1.381). Catalysed by 3-hydroxy acid dehydrogenase / malonic semialdehyde reductase: ydfG.
- (S)-2-Aminobutanoate <=> 2-Oxobutanoate. (S)-2-Aminobutanoate + 2-Oxoglutarate <=> 2-Oxobutanoate + L-Glutamate (R10991, EC 2.6.1.42). Catalysed by branched-chain amino acid aminotransferase: ilvE.
- (S)-2-Aminobutanoate <=> gamma-L-Glutamyl-L-2-aminobutyrate. ATP + L-Glutamate + (S)-2-Aminobutanoate <=> ADP + Orthophosphate + gamma-L-Glutamyl-L-2-aminobutyrate (R10993, EC 6.3.2.2). Catalysed by glutamate---cysteine ligase: gshA.
- gamma-L-Glutamyl-L-2-aminobutyrate <=> Ophthalmate. ATP + gamma-L-Glutamyl-L-2-aminobutyrate + Glycine <=> ADP + Orthophosphate + Ophthalmate (R10994, EC 6.3.2.3). Catalysed by glutathione synthase: gshB.
- (R)-Lipoate <=> Enzyme N6-(lipoyl)lysine. ATP + (R)-Lipoate + [Lipoyl-carrier protein]-L-lysine <=> Protein N6-(lipoyl)lysine + AMP + Diphosphate (R11143, EC 6.3.1.20). Catalysed by lipoate---protein ligase: lplA.
- Oxamate <=> Oxalate. Oxamate + H2O <=> Oxalate + Ammonia (R11617, EC 3.5.1.126). Catalysed by oxamate amidohydrolase: hpxW (OM418_07730).
- H. pylori KDO2-lipid IVA <=> Stearoyl-KDO2-lipid IVA. Octadecanoyl-[acyl-carrier protein] + H. pylori KDO2-lipid IVA <=> Stearoyl-KDO2-lipid IVA + Acyl-carrier protein (R12193, EC 2.3.1.-). Catalysed by Kdo2-lipid IVA lauroyltransferase/acyltransferase: OM418_08060, OM418_11680.
- Acyl-[acyl-carrier protein] <=> Acyl phosphate. Acyl-[acyl-carrier protein] + Orthophosphate <=> Acyl phosphate + Acyl-carrier protein (R12240, EC 2.3.1.274). Catalysed by phosphate acyltransferase: plsX (OM418_08240).
- (R)-Lipoate <=> Lipoylprotein. ATP + (R)-Lipoate + Glycine cleavage system H <=> Lipoylprotein + AMP + Diphosphate (R12433, EC 6.3.1.20). Catalysed by lipoate---protein ligase: lplA.
- Dihydrolipoate <=> Dihydrolipoyl-AMP. ATP + Dihydrolipoate <=> Dihydrolipoyl-AMP + Diphosphate (R12434). Catalysed by lipoate---protein ligase: lplA.
- Daidzin <=> Daidzein. Daidzin + H2O <=> Daidzein + beta-D-Glucose (R13051, EC 3.2.1.21). Catalysed by beta-glucosidase: bglX.
- Acyl-[acyl-carrier protein] + Malonyl-[acyl-carrier protein] <=> 3-Oxoacyl-[acyl-carrier protein] + CO2 + Acyl-carrier protein (R02768, EC 2.3.1.179, 2.3.1.41). Catalysed by 3-oxoacyl-[acyl-carrier-protein] synthase I: fabB; 3-oxoacyl-[acyl-carrier-protein] synthase II: fabF.

Other genes on the map
- cydX (OM418_06205): cytochrome bd-I oxidase subunit CydX [K00424; EC 7.1.1.7]
- atpB (OM418_22155): F0F1 ATP synthase subunit A [K02108]
- atpF (OM418_22165): F0F1 ATP synthase subunit B [K02109]
- atpE (OM418_22160): F0F1 ATP synthase subunit C [K02110]
- atpA (OM418_22175): F0F1 ATP synthase subunit alpha [K02111; EC 7.1.2.2, 7.2.2.1]
- atpD (OM418_22185): F0F1 ATP synthase subunit beta [K02112; EC 7.1.2.2, 7.2.2.1]
- atpH (OM418_22170): F0F1 ATP synthase subunit delta [K02113]
- OM418_22190: F0F1 ATP synthase subunit epsilon [K02114]
- atpG (OM418_22180): F0F1 ATP synthase subunit gamma [K02115]
- OM418_04760: cytochrome o ubiquinol oxidase subunit III [K02299]
- OM418_04755: cytochrome o ubiquinol oxidase subunit IV [K02300]
- nagB (OM418_06000): glucosamine-6-phosphate deaminase [K02564; EC 3.5.99.6]
- rfaC (OM418_00525): lipopolysaccharide heptosyltransferase RfaC [K02841; EC 2.4.99.23]
- rfaF (OM418_00530): ADP-heptose--LPS heptosyltransferase RfaF [K02843; EC 2.4.99.24]
- OM418_00515: glycosyltransferase family 4 protein [K02844; EC 2.4.1.-]
- OM418_00555: O-antigen ligase family protein [K02847; EC 2.4.99.26]
- rfaQ (OM418_00520): putative lipopolysaccharide heptosyltransferase III [K02849; EC 2.4.99.25]
- OM418_03550: peptidoglycan glycosyltransferase FtsI [K03587; EC 3.4.16.4]
- ftsI (OM418_13190): peptidoglycan glycosyltransferase FtsI [K03587; EC 3.4.16.4]
- mtgA (OM418_19805): monofunctional biosynthetic peptidoglycan transglycosylase [K03814; EC 2.4.99.28]
- OM418_08335: NAD(P)/FAD-dependent oxidoreductase [K03885; EC 1.6.5.9]
- mrcB (OM418_03855): bifunctional glycosyl transferase/transpeptidase [K05365; EC 2.4.99.28, 3.4.16.4]
- mrcA (OM418_20670): peptidoglycan glycosyltransferase/peptidoglycan DD-transpeptidase MrcA [K05366; EC 2.4.99.28, 3.4.16.4]
- pbpC (OM418_16380): peptidoglycan glycosyltransferase PbpC [K05367; EC 2.4.99.28]
- mrdA (OM418_05850): peptidoglycan DD-transpeptidase MrdA [K05515; EC 3.4.16.4]
- dacA (OM418_05835): D-alanyl-D-alanine carboxypeptidase DacA [K07258; EC 3.4.16.4]
- dacC (OM418_06775): serine-type D-Ala-D-Ala carboxypeptidase [K07258; EC 3.4.16.4]
- dacD (OM418_14155): serine-type D-Ala-D-Ala carboxypeptidase DacD [K07258; EC 3.4.16.4]
- dacB (OM418_19670): serine-type D-Ala-D-Ala carboxypeptidase [K07259; EC 3.4.16.4, 3.4.21.-]
- OM418_19550: SCP2 domain-containing protein [K24843]
- OM418_13075: fumarylacetoacetate hydrolase family protein [K29029; EC 5.3.2.2]

Modules complete in this genome
- Valine/isoleucine biosynthesis, pyruvate => valine / 2-oxobutanoate => isoleucine (M00019)
- Serine biosynthesis, glycerate-3P => serine (M00020)
- Cysteine biosynthesis, serine => cysteine (M00021)
- Shikimate pathway, phosphoenolpyruvate + erythrose-4P => chorismate (M00022)
- Tryptophan biosynthesis, chorismate => tryptophan (M00023)
- Phenylalanine biosynthesis, chorismate => phenylpyruvate => phenylalanine (M00024)
- Tyrosine biosynthesis, chorismate => HPP => tyrosine (M00025)
- Riboflavin biosynthesis, plants and bacteria, GTP => riboflavin/FMN/FAD (M00125)
- Tetrahydrofolate biosynthesis, GTP => THF (M00126)
- Fumarate reductase, prokaryotes (M00150)
- C10-C20 isoprenoid biosynthesis, bacteria (M00364)
- Histidine biosynthesis, PRPP => histidine (M00026)
- Ornithine biosynthesis, glutamate => ornithine (M00028)
- Thiamine biosynthesis, prokaryotes, AIR (+ DXP/tyrosine) => TMP/TPP (M00127)
- De novo purine biosynthesis, PRPP + glutamine => IMP (M00048)
- Adenine ribonucleotide biosynthesis, IMP => ADP,ATP (M00049)
- Guanine ribonucleotide biosynthesis, IMP => GDP,GTP (M00050)
- De novo pyrimidine biosynthesis, glutamine (+ PRPP) => UMP (M00051)
- Pyrimidine ribonucleotide biosynthesis, UMP => UDP/UTP,CDP/CTP (M00052)
- Deoxyribonucleotide biosynthesis, ADP/GDP/CDP/UDP => dATP/dGTP/dCTP/dUTP (M00053)
- Methionine salvage pathway (M00034)
- beta-Oxidation, acyl-CoA synthesis (M00086)
- Polyamine biosynthesis, arginine => agmatine => putrescine => spermidine (M00133)
- GABA biosynthesis, prokaryotes, putrescine => GABA (M00136)
- KDO2-lipid A biosynthesis, Raetz pathway, LpxL-LpxM type (M00060)
- Glucuronate degradation, glucuronate => pyruvate + glyceraldehyde-3P (M00061)
- CMP-KDO biosynthesis, ribulose-5P => CMP-KDO (M00063)
- ADP-LDmanHep biosynthesis, sedoheptulose-7P => ADP-LDmanHep (M00064)
- Cytochrome bd ubiquinol oxidase (M00153)
- Cysteine biosynthesis, homocysteine + serine => cysteine (M00338)
- Histidine degradation, histidine => N-formiminoglutamate => glutamate (M00045)
- NADH:quinone oxidoreductase, prokaryotes (M00144)
- Succinate dehydrogenase, prokaryotes (M00149)
- Citrate cycle, first carbon oxidation, oxaloacetate => 2-oxoglutarate (M00010)
- Citrate cycle, second carbon oxidation, 2-oxoglutarate => oxaloacetate (M00011)
- Glyoxylate cycle (M00012)
- Glycolysis, core module involving three-carbon compounds (M00002)
- Gluconeogenesis, oxaloacetate => fructose-6P (M00003)
- Pentose phosphate pathway (Pentose phosphate cycle) (M00004)
- PRPP biosynthesis, ribose-5P => PRPP (M00005)
- Pentose phosphate pathway, oxidative phase, glucose-6P => ribulose-5P (M00006)
- Glycolysis (Embden-Meyerhof pathway), glucose => pyruvate (M00001)
- NAD biosynthesis, aspartate => quinolinate => NAD (M00115)
- Menaquinone biosynthesis, chorismate (+ polyprenyl-PP) => menaquinol (M00116)
- Ubiquinone biosynthesis, prokaryotes, chorismate (+ polyprenyl-PP) => ubiquinol (M00117)
- Glutathione biosynthesis, glutamate => glutathione (M00118)
- Pantothenate biosynthesis, valine/L-aspartate => pantothenate (M00119)
- Pentose phosphate pathway, non-oxidative phase, fructose-6P => ribose-5P (M00007)
- Entner-Doudoroff pathway, glucose-6P => glyceraldehyde-3P + pyruvate (M00008)
- Citrate cycle (TCA cycle, Krebs cycle) (M00009)
- Proline biosynthesis, glutamate => proline (M00015)
- Lysine biosynthesis, succinyl-DAP pathway, aspartate => lysine (M00016)
- Methionine biosynthesis, aspartate => homoserine => methionine (M00017)
- Threonine biosynthesis, aspartate => homoserine => threonine (M00018)
- Coenzyme A biosynthesis, pantothenate => CoA (M00120)
- Heme biosynthesis, plants and bacteria, glutamate => heme (M00121)
- Biotin biosynthesis, pimeloyl-ACP/CoA => biotin (M00123)
- Pyridoxal phosphate biosynthesis, erythrose-4P => pyridoxal-P (M00124)
- C5 isoprenoid biosynthesis, non-mevalonate pathway (M00096)
- Assimilatory sulfate reduction, sulfate => H2S (M00176)
- Homoprotocatechuate degradation, homoprotocatechuate => 2-oxohept-3-enedioate (M00533)
- UDP-Glc biosynthesis, Glc => UDP-Glc (M00549)
- Ascorbate degradation, ascorbate => D-xylulose-5P (M00550)
- Betaine biosynthesis, choline => betaine (M00555)
- Glycine cleavage system (M00621)
- Galactose degradation, Leloir pathway, galactose => alpha-D-glucose-1P (M00632)
- Und-P-alpha-L-Ara4N biosynthesis, UDP-Glc => UDP-L-Ara4FN => Und-P-alpha-L-Ara4N (M00761)
- Cytochrome o ubiquinol oxidase (M00417)
- Assimilatory nitrate reduction, nitrate => ammonia (M00531)
- UDP-Gal biosynthesis, Gal => UDP-Gal (M00554)
- Dissimilatory nitrate reduction, nitrate => ammonia (M00530)
- Trehalose biosynthesis, D-glucose-1P => trehalose (M00565)
- Isoleucine biosynthesis, threonine => 2-oxobutanoate => isoleucine (M00570)
- Pimeloyl-ACP biosynthesis, BioC-BioH pathway, malonyl-ACP => pimeloyl-ACP (M00572)
- Galacturonate degradation, bacteria, galacturonate => pyruvate + glyceraldehyde-3P (M00631)
- F-type ATPase, prokaryotes and chloroplasts (M00157)
- Phosphate acetyltransferase-acetate kinase pathway, acetyl-CoA => acetate (M00579)
- Leucine biosynthesis, 2-oxoisovalerate => 2-oxoisocaproate (M00432)
- Fatty acid biosynthesis, initiation (M00082)
- Fatty acid biosynthesis, elongation (M00083)
- CAM (Crassulacean acid metabolism), dark (M00168)
- Pyruvate oxidation, pyruvate => acetyl-CoA (M00307)
- beta-Oxidation (M00087)
- Phosphatidylethanolamine (PE) biosynthesis, PA => PS => PE (M00093)
- Arginine biosynthesis, ornithine => arginine (M00844)
- Siroheme biosynthesis, glutamyl-tRNA => siroheme (M00846)
- Glycogen degradation, glycogen => glucose-6P (M00855)
- dTDP-L-Rha biosynthesis, Glc-1P => dTDP-L-Rha (M00793)
- Glycogen biosynthesis, glucose-1P => glycogen/starch (M00854)
- Arginine succinyltransferase pathway, arginine => glutamate (M00879)
- Lipoic acid biosynthesis, plants and bacteria, octanoyl-ACP => dihydrolipoyl-E2/H (M00881)
- Molybdenum cofactor biosynthesis, GTP => molybdenum cofactor (M00880)
- Phenylacetate degradation, phenylaxetate => acetyl-CoA/succinyl-CoA (M00878)
- Pyrimidine deoxyribonucleotide biosynthesis, UDP => dTTP (M00938)
- Pyrimidine degradation, uracil => 3-hydroxypropanoate (M00939)
- Proline degradation, proline => glutamate (M00970)
- UDP-GlcNAc biosynthesis, prokaryotes, Fru-6P => UDP-GlcNAc (M00909)
- Aerobactin biosynthesis, lysine => aerobactin (M00918)
- Thiamine salvage pathway, HMP/HET => TMP (M00899)
- Ubiquinone biosynthesis, O2-independent, prokaryotes, chorismate (+ polyprenyl-PP) => ubiquinol (M00989)
- UDP-MurNAc biosynthesis, Fru-6P => UDP-MurNAc (M00995)
- GDP-L-Fuc biosynthesis, GDP-Man => GDP-L-Fuc (M01016)
- PreQ1 biosynthesis, GTP => 7-Aminomethyl-7-deazaguanine (M00988)
- UDP-GlcA/GalA biosynthesis, UDP-Glc => UDP-GlcA => UDP-GalA (M00999)
- UDP-ManNAcA biosynthesis, UDP-GlcNAc => UDP-ManNAcA (M01014)
- dTDP-D-Fuc4NAc biosynthesis, Glc-1P => dTDP-D-Fuc4NAc (M01025)
- GDP-Man biosynthesis, Fru-6P => GDP-Man (M01000)

Related pathways
- Glycolysis / Gluconeogenesis; Citrate cycle (TCA cycle); Pentose phosphate pathway; Pentose and glucuronate interconversions; Fructose and mannose metabolism; Galactose metabolism; Ascorbate and aldarate metabolism; Fatty acid biosynthesis; Fatty acid degradation; Ubiquinone and other terpenoid-quinone biosynthesis; Oxidative phosphorylation; Arginine biosynthesis; Purine metabolism; Pyrimidine metabolism; Alanine, aspartate and glutamate metabolism; Glycine, serine and threonine metabolism; Monobactam biosynthesis; Cysteine and methionine metabolism; Valine, leucine and isoleucine degradation; Valine, leucine and isoleucine biosynthesis; Lysine biosynthesis; Lysine degradation; Arginine and proline metabolism; Carbapenem biosynthesis; Histidine metabolism; Tyrosine metabolism; Phenylalanine metabolism; Chlorocyclohexane and chlorobenzene degradation; Benzoate degradation; Fluorobenzoate degradation; Tryptophan metabolism; Phenylalanine, tyrosine and tryptophan biosynthesis; Novobiocin biosynthesis; Phenazine biosynthesis; beta-Alanine metabolism; Taurine and hypotaurine metabolism; Phosphonate and phosphinate metabolism; Selenocompound metabolism; Cyanoamino acid metabolism; D-Amino acid metabolism; Glutathione metabolism; Starch and sucrose metabolism; Other glycan degradation; Amino sugar and nucleotide sugar metabolism; Streptomycin biosynthesis; Polyketide sugar unit biosynthesis; Acarbose and validamycin biosynthesis; Lipopolysaccharide biosynthesis; O-Antigen nucleotide sugar biosynthesis; O-Antigen repeat unit biosynthesis; Exopolysaccharide biosynthesis; Peptidoglycan biosynthesis; Teichoic acid biosynthesis; Glycerolipid metabolism; Inositol phosphate metabolism; Glycerophospholipid metabolism; Ether lipid metabolism; alpha-Linolenic acid metabolism; Sphingolipid metabolism; Pyruvate metabolism; Toluene degradation; Chloroalkane and chloroalkene degradation; Naphthalene degradation; Aminobenzoate degradation; Glyoxylate and dicarboxylate metabolism; Nitrotoluene degradation; Propanoate metabolism; Butanoate metabolism; C5-Branched dibasic acid metabolism; One carbon pool by folate; Methane metabolism; Carbon fixation by Calvin cycle; Other carbon fixation pathways; Thiamine metabolism; Riboflavin metabolism; Vitamin B6 metabolism; Nicotinate and nicotinamide metabolism; Pantothenate and CoA biosynthesis; Biotin metabolism; Lipoic acid metabolism; Folate biosynthesis; Porphyrin metabolism; Terpenoid backbone biosynthesis; Pinene, camphor and geraniol degradation; Nitrogen metabolism; Sulfur metabolism; Caprolactam degradation; Degradation of flavonoids; Biosynthesis of various other secondary metabolites; Biosynthesis of various plant secondary metabolites; Biosynthesis of unsaturated fatty acids; Biosynthesis of siderophore group nonribosomal peptides
